# Ascorbate and aldarate metabolism - Klebsiella pneumoniae subsp. pneumoniae MGH 78578 (serotype K52)
KEGG pathway kpn00053
Organism: Klebsiella pneumoniae subsp. pneumoniae MGH 78578 (serotype K52) (Prokaryotes > Bacteria > Enterobacteria > Klebsiella)
Genes are placed on KEGG's reference pathway by orthology. The organism may not use every step.
Class: Metabolism > Carbohydrate metabolism

Ascorbate degradation, ascorbate => D-xylulose-5P (module M00550, complete in this genome)
1. Ascorbate => L-Ascorbate 6-phosphate. Protein N(pi)-phospho-L-histidine + Ascorbate <=> Protein histidine + L-Ascorbate 6-phosphate (R07671, EC 2.7.1.194). Catalysed by ascorbate PTS system EIIA or EIIAB component: KPN_00353, KPN_01747, KPN_04197, ptxA (KPN_04588); ascorbate PTS system EIIB component: KPN_00352, KPN_01746, KPN_04194, sgaB (KPN_04587); ascorbate PTS system EIIC component: KPN_00351, KPN_01745, KPN_04195, ulaA (KPN_04586).
2. L-Ascorbate 6-phosphate => 3-Dehydro-L-gulonate 6-phosphate. L-Ascorbate 6-phosphate + H2O <=> 3-Dehydro-L-gulonate 6-phosphate (R07677, EC 3.1.1.-). Catalysed by L-ascorbate 6-phosphate lactonase: yjfR (KPN_04585).
3. 3-Dehydro-L-gulonate 6-phosphate => L-Xylulose 5-phosphate. 3-Dehydro-L-gulonate 6-phosphate + H+ <=> L-Xylulose 5-phosphate + CO2 (R07125, EC 4.1.1.85). Catalysed by 3-dehydro-L-gulonate-6-phosphate decarboxylase: sgaH (KPN_04589).
4. L-Xylulose 5-phosphate => L-Ribulose 5-phosphate. L-Ribulose 5-phosphate <=> L-Xylulose 5-phosphate (R03244, EC 5.1.3.22). Catalysed by L-ribulose-5-phosphate 3-epimerase: sgaU (KPN_04590).
5. L-Ribulose 5-phosphate <=> D-Xylulose 5-phosphate (R05850, EC 5.1.3.4). Catalysed by L-ribulose-5-phosphate 4-epimerase: araD (KPN_00060), sgaE (KPN_04591).

UDP-GlcA/GalA biosynthesis, UDP-Glc => UDP-GlcA => UDP-GalA (module M00999, complete in this genome)
1. UDP-glucose => UDP-glucuronate. UDP-glucose + H2O + 2 NAD+ <=> UDP-glucuronate + 2 NADH + 2 H+ (R00286, EC 1.1.1.22). Catalysed by UDPglucose 6-dehydrogenase: ugd (KPN_02493).
2. UDP-glucuronate <=> UDP-D-galacturonate (R01385, EC 5.1.3.6). Catalysed by UDP-glucuronate 4-epimerase: uge (KPN_02492).

Further reactions
L-Gulonate <=> L-Gulono-1,4-lactone. L-Gulono-1,4-lactone + H2O <=> L-Gulonate (R02933, EC 3.1.1.17). Catalysed by gluconolactonase: putative outer membrane protein (KPN_03982).
D-Glucarate <=> 5-Dehydro-4-deoxy-D-glucarate. D-Glucarate <=> 5-Dehydro-4-deoxy-D-glucarate + H2O (R02752, EC 4.2.1.40). Catalysed by glucarate dehydratase: gudD (KPN_03130).
5-Dehydro-4-deoxy-D-glucarate <=> 2-Hydroxy-3-oxopropanoate + Pyruvate. 5-Dehydro-4-deoxy-D-glucarate <=> Pyruvate + 2-Hydroxy-3-oxopropanoate (R02754, EC 4.1.2.20). Catalysed by 2-dehydro-3-deoxyglucarate aldolase: garL (KPN_03538).
2-Hydroxy-3-oxopropanoate + Pyruvate <=> 2-Dehydro-3-deoxy-D-glucarate (R03277, EC 4.1.2.20). Catalysed by 2-dehydro-3-deoxyglucarate aldolase: garL.
D-Glucarate <=> 2-Dehydro-3-deoxy-D-glucarate. D-Glucarate <=> 2-Dehydro-3-deoxy-D-glucarate + H2O (R08056, EC 4.2.1.40). Catalysed by glucarate dehydratase: gudD.
D-Galactarate <=> 5-Dehydro-4-deoxy-D-glucarate. D-Galactarate <=> 5-Dehydro-4-deoxy-D-glucarate + H2O (R05608, EC 4.2.1.42). Catalysed by galactarate dehydratase: garD (KPN_03540).

Modules complete in this genome
Ascorbate degradation, ascorbate => D-xylulose-5P (M00550)
UDP-GlcA/GalA biosynthesis, UDP-Glc => UDP-GlcA => UDP-GalA (M00999)
